Alcanivorax-pacificus (paromita98/RECONSTRUCTION-OF-GENOME-SCALE-METABOLIC-MODEL): lipid IVA biosynthesis (H. pylori)
Organism: Isoalcanivorax pacificus
6 reactions and 6 genes.

1. (R)-3-Hydroxytetradecanoly-[acyl-carrier-protein]:UDP-N-acetyl-glucosamine 3-O-(3-hydroxytetradecanoyl)transferase, EC 2.3.1.129
   UDP-N-acetylglucosamine + HMA => UDP-3-O-(beta-hydroxymyristoyl)-N-acetylglucosamine + ACP  (cytosol)
   Genes: NZ_CP004387_1_2735761_2734994

2. UDP-3-O-[(3R)-3-hydroxymyristoyl]-N-acetylglucosamine amidohydrolase, EC 3.5.1.108
   H2O + UDP-3-O-(beta-hydroxymyristoyl)-N-acetylglucosamine <=> Acetate + UDP-3-O-(beta-hydroxymyristoyl)-D-glucosamine  (cytosol)
   Genes: NZ_CP004387_1_1030826_1031731

3. (3R)-3-hydroxymyristoyl-[acyl-carrier protein]:UDP-3-O-[(3R)-3-hydroxymyristoyl]-alpha-D-glucosamine N-acetyltransferase, EC 2.3.1.191
   UDP-3-O-(beta-hydroxymyristoyl)-D-glucosamine + HMA => H+ + UDP-2,3-bis(3-hydroxytetradecanoyl)glucosamine + ACP  (cytosol)
   Genes: NZ_CP004387_1_2737496_2736492

4. UDP-2,3-bis[(3R)-3-hydroxymyristoyl]-alpha-D-glucosamine 2,3-bis[(3R)-3-hydroxymyristoyl]-beta-D-glucosaminyl 1-phosphate phosphohydrolase, EC 3.6.1.54
   H2O + UDP-2,3-bis(3-hydroxytetradecanoyl)glucosamine => 2 H+ + UMP + Lipid X  (cytosol)
   Genes: NZ_CP004387_1_2202507_2203241

5. UDP-2,3-bis(3-hydroxytetradecanoyl)glucosamine:2,3-bis-(3-hydroxytetradecanoyl)-alpha-D-glucosaminyl-1-phosphate 2,3-bis(3-hydroxytetradecanoyl)-glucosaminyltransferase, EC 2.4.1.182
   UDP-2,3-bis(3-hydroxytetradecanoyl)glucosamine + Lipid X <=> UDP + Lipid A disaccharide  (cytosol)
   Genes: NZ_CP004387_1_2734985_2733843

6. ATP:2,3,2',3'-tetrakis(3-hydroxytetradecanoyl)-D-glucosaminyl-beta-D-1,6-glucosaminyl-alpha-phosphate 4-O'-phosphotransferase, EC 2.7.1.130
   ATP + Lipid A disaccharide => H+ + ADP + Lipid IV(A)  (cytosol)
   Genes: NZ_CP004387_1_2216830_2216066